Pathway: Carbon fixation pathways in prokaryotes - Pseudomonas aeruginosa PA1
KEGG pathway paep00720
Organism: Pseudomonas aeruginosa PA1 (Prokaryotes > Bacteria > other Gammaproteobacteria > Pseudomonas)
Derived from the reference map by orthology, which does not show that the pathway is active here.
Class: Metabolism > Energy metabolism

Carbon fixation is an important pathway for autotrophs living in various environments. Plants and cyanobacteria fix CO2 as organic compounds using solar energy mainly by the reductive pentose phosphate cycle (also called Calvin cycle, Calvin-Benson cycle, or Calvin-Benson-Bassham cycle). There are, at least, five additional carbon fixation pathways known to exist in autotrophic bacteria and archaea, which differ in reducing compounds, energy source, and oxygen sensitivity of enzymes. (i) The reductive citric acid cycle (Arnon-Buchanan cycle) is found in microaerophiles and anaerobes, such as green sulfur bacteria. In one complete turn of this cycle, four molecules of CO2 are fixed by the enzymes that are sensitive to oxygen, resulting in the production of one molecule of oxaloacetate, which is itself an intermediate of the cycle. (ii) The reductive acetyl-CoA pathway (Wood-Ljungdahl pathway) is found in strictly anaerobic bacteria and archaea (Proteobacteria, Planctomycetes, Spirochaetes, and Euryarchaeota), some of which are methane-forming. A bifunctional enzyme, carbon monoxide dehydrogenase/acetyl-CoA synthase, catalyzes the reactions from CO2 to CO and from CO2 to a methyl group, and then to generate acetyl-CoA. (iii) The 3-hydroxypropionate bicycle is found in some green non-sulphur bacteria of the family Chloroflexaceae. In one complete turn of this bicycle, three molecules of bicarbonate are converted into one molecule of pyruvate. In addition, this bicycle provides the secondary benefit of useful intermediates for biosynthesis: acetyl-CoA, glyoxylate, and succinyl-CoA. (iv) The hydroxypropionate-hydroxybutyrate cycle is found in aerobic Crenarchaeota, Acidianus, Metallosphaera, and Sulfolobales. Some of the intermediates and the carboxylation reactions are the same as in the 3-hydroxypropionate bicycle. One complete turn of this cycle generates two molecules of acetyl-CoA, one of which is reutilized in the the cycle and the other is removed for cell material biosynthesis. (v) The dicarboxylate-hydroxybutyrate cycle was named after its intermediates: succinate (a kind of dicarboxylate) and hydroxybutyrate. This cycle has been found only in Ignicoccus hospitals, a strictly anaerobic hyperthermophilic archaea. Recent genome study suggests that this cycle may exist in Desulfurococcales (to which Ignicoccus belongs) and Thermoproteales (a taxon close to the origin of archaea). The first half of the cycle, from acetyl-CoA to succinate-CoA, corresponds to the reductive citric acid cycle and the latter half of the cycle, from succinate-CoA to two molecules of acetyl-CoA, corresponds to the hydroxypropionate-hydroxybutyrate cycle.

## Phosphate acetyltransferase-acetate kinase pathway, acetyl-CoA => acetate (module M00579, complete in this genome)
1) Acetyl-CoA <=> Acetyl phosphate. Acetyl-CoA + Orthophosphate <=> CoA + Acetyl phosphate (R00230, EC 2.3.1.8). Catalysed by phosphate acetyltransferase: PA1S_22270.
2) Acetyl phosphate <=> Acetate. ATP + Acetate <=> ADP + Acetyl phosphate (R00315, EC 2.7.2.1). Catalysed by acetate kinase: PA1S_22265.

## Reductive citrate cycle (Arnon-Buchanan cycle) (module M00173, partly present)
1) Acetyl-CoA => Pyruvate. Reaction R01196 or R10866. No gene is listed for this step.
2) Pyruvate => Phosphoenolpyruvate. ATP + Pyruvate + H2O <=> AMP + Phosphoenolpyruvate + Orthophosphate (R00199, EC 2.7.9.2). Catalysed by pyruvate, water dikinase: PA1S_17145.
3) Phosphoenolpyruvate => Oxaloacetate. Orthophosphate + Oxaloacetate <=> H2O + Phosphoenolpyruvate + CO2 (R00345, EC 4.1.1.31). Catalysed by phosphoenolpyruvate carboxylase: PA1S_06660.
* Alternative to steps 2-3: Pyruvate => Oxaloacetate. ATP + Pyruvate + HCO3- <=> ADP + Orthophosphate + Oxaloacetate (R00344, EC 6.4.1.1). Catalysed by pyruvate carboxylase subunit A: PA1S_29360; pyruvate carboxylase subunit B: PA1S_29355.
4) Oxaloacetate => (S)-Malate. Reaction R00342. No gene is listed for this step.
5) (S)-Malate <=> Fumarate. (S)-Malate <=> Fumarate + H2O (R01082, EC 4.2.1.2). Catalysed by fumarate hydratase, class I: PA1S_23555; fumarate hydratase, class II: PA1S_22175, aspA (PA1S_24250).
6) Fumarate <=> Succinate. Quinone + Succinate <=> Hydroquinone + Fumarate (R02164, EC 1.3.5.1). Catalysed by succinate dehydrogenase flavoprotein subunit: sdhA (PA1S_18100); succinate dehydrogenase iron-sulfur subunit: sdhB (PA1S_18095); succinate dehydrogenase cytochrome b subunit: PA1S_18110; succinate dehydrogenase membrane anchor subunit: PA1S_18105.
7) Succinate => Succinyl-CoA. ATP + Succinate + CoA <=> ADP + Orthophosphate + Succinyl-CoA (R00405, EC 6.2.1.5). Catalysed by succinyl-CoA synthetase alpha subunit: PA1S_18070; succinyl-CoA synthetase beta subunit: sucC (PA1S_18075).
8) Succinyl-CoA => 2-Oxoglutarate. Reaction R01197. No gene is listed for this step.
9) 2-Oxoglutarate => Isocitrate. Isocitrate + NADP+ <=> 2-Oxoglutarate + CO2 + NADPH + H+ (R00267, EC 1.1.1.42). Catalysed by isocitrate dehydrogenase: PA1S_12485, PA1S_12490.
10) Isocitrate => cis-Aconitate. Isocitrate <=> cis-Aconitate + H2O (R01900, EC 4.2.1.3). Catalysed by aconitate hydratase 2 / 2-methylisocitrate dehydratase: PA1S_17060; aconitate hydratase A / 2-methylisocitrate dehydratase: PA1S_18210.
11) cis-Aconitate => Citrate. Citrate <=> cis-Aconitate + H2O (R01325, EC 4.2.1.3). Catalysed by aconitate hydratase 2 / 2-methylisocitrate dehydratase: PA1S_17060; aconitate hydratase A / 2-methylisocitrate dehydratase: PA1S_18210.
12) Citrate => (3S)-Citryl-CoA. Reaction R01322. No gene is listed for this step.
13) (3S)-Citryl-CoA => Oxaloacetate + Acetyl-CoA. Reaction R00354. No gene is listed for this step.

## Further reactions
* Acetyl-CoA => Malonyl-CoA. ATP + Acetyl-CoA + HCO3- <=> ADP + Orthophosphate + Malonyl-CoA (R00742, EC 6.4.1.2). Catalysed by acetyl-CoA carboxylase, biotin carboxylase subunit: PA1S_02500, PA1S_26345; acetyl-CoA carboxylase carboxyl transferase subunit alpha: PA1S_07215; acetyl-CoA carboxylase carboxyl transferase subunit beta: PA1S_09805; acetyl-CoA carboxylase biotin carboxyl carrier protein: PA1S_02495, PA1S_26340.
* Acetoacetyl-CoA => Acetyl-CoA. 2 Acetyl-CoA <=> CoA + Acetoacetyl-CoA (R00238, EC 2.3.1.9). Catalysed by acetyl-CoA C-acetyltransferase: PA1S_05205, PA1S_12870, PA1S_15690, PA1S_17325, PA1S_26000.
* 10-Formyltetrahydrofolate => 5,10-Methenyltetrahydrofolate. 5,10-Methenyltetrahydrofolate + H2O <=> 10-Formyltetrahydrofolate + H+ (R01655, EC 3.5.4.9). Catalysed by methylenetetrahydrofolate dehydrogenase (NADP+) / methenyltetrahydrofolate cyclohydrolase: PA1S_17015.
* 5,10-Methenyltetrahydrofolate => 5,10-Methylenetetrahydrofolate. 5,10-Methylenetetrahydrofolate + NADP+ <=> 5,10-Methenyltetrahydrofolate + NADPH (R01220, EC 1.5.1.5). Catalysed by methylenetetrahydrofolate dehydrogenase (NADP+) / methenyltetrahydrofolate cyclohydrolase: PA1S_17015.
* 5,10-Methylenetetrahydrofolate => 5-Methyltetrahydrofolate. 5-Methyltetrahydrofolate + NAD+ <=> 5,10-Methylenetetrahydrofolate + NADH + H+ (R07168, EC 1.5.1.54). Catalysed by methylenetetrahydrofolate reductase (NADH): PA1S_02180.
* Acetate => Acetyl-CoA. ATP + Acetate + CoA <=> AMP + Diphosphate + Acetyl-CoA (R00235, EC 6.2.1.1). Catalysed by acetyl-CoA synthetase: PA1S_12860, PA1S_22005, PA1S_25665.

## Modules complete in this genome
* Phosphate acetyltransferase-acetate kinase pathway, acetyl-CoA => acetate (M00579)
